One subsystem of Nostoc-punctiforme (paromita98/RECONSTRUCTION-OF-GENOME-SCALE-METABOLIC-MODEL), a genome-scale metabolic model of Nostoc punctiforme: 24 reactions and 7 genes.

reaction | equation | compartment | EC | gene rule | PMID
2,5-dioxopentanoate:NADP+ 5-oxidoreductase | H2O + NADP + 2,5-Dioxopentanoate <=> 2 H+ + 2-Oxoglutarate + NADPH | cytosol | 1.2.1.26 | NC_010628_1_1438451_1439875 or NC_010628_1_5750450_5749086 or NC_010628_1_6551287_6552795 or NC_010628_1_981508_982773 | -
Acetaldehyde:NAD+ oxidoreductase | H2O + NAD + Acetaldehyde => 2 H+ + NADH + Acetate | cytosol | 1.2.1.3, 1.1.1.70 | NC_010628_1_1438406_1439881 or NC_010628_1_6551287_6552795 or NC_010628_1_981508_982773 | -
3-aminopropanal:NAD+ oxidoreductase | 2 H+ + NADH + beta-Alanine <=> H2O + NAD + 3-Aminopropanal | cytosol | 1.2.1.3, 1.1.1.70 | NC_010628_1_1438406_1439881 or NC_010628_1_6551287_6552795 or NC_010628_1_981508_982773 | -
D-Glyceraldehyde:NAD+ oxidoreductase | H2O + NAD + D-Glyceraldehyde => 2 H+ + NADH + Glycerate | cytosol | 1.2.1.3, 1.1.1.70 | NC_010628_1_1438439_1439884 or NC_010628_1_6551287_6552795 or NC_010628_1_981508_982773 | -
4-Aminobutyraldehyde:NAD+ oxidoreductase | H2O + NADP + 4-Aminobutanal => 2 H+ + NADPH + GABA | cytosol | 1.2.1.3, 1.1.1.70 | NC_010628_1_1438439_1439884 or NC_010628_1_6551287_6552795 or NC_010628_1_981508_982773 | -
4-aminobutanal:NAD+ 1-oxidoreductase | H2O + NAD + 4-Aminobutanal => 2 H+ + NADH + GABA | cytosol | 1.2.1.3, 1.1.1.70 | NC_010628_1_1438439_1439884 or NC_010628_1_6551287_6552795 or NC_010628_1_981508_982773 | -
Indole-3-acetaldehyde:NAD+ oxidoreductase | H2O + NAD + Indoleacetaldehyde <=> 2 H+ + NADH + Indoleacetate | cytosol | 1.2.1.3, 1.1.1.70 | NC_010628_1_1438439_1439884 or NC_010628_1_6551287_6552795 or NC_010628_1_981508_982773 | -
2-Propyn-1-al:NAD+ oxidoreductase | H2O + NAD + 2-Propyn-1-al <=> 2 H+ + NADH + Propynoate | cytosol | 1.2.1.3, 1.1.1.70 | NC_010628_1_1438439_1439884 or NC_010628_1_6551287_6552795 or NC_010628_1_981508_982773 | -
D-Glucuronolactone:NAD+ oxidoreductase | 2 H2O + NAD + Glucurone => 3 H+ + NADH + D-Glucarate | cytosol | 1.2.1.3, 1.1.1.70 | NC_010628_1_1438439_1439884 or NC_010628_1_6551287_6552795 or NC_010628_1_981508_982773 | -
4-Trimethylammoniobutanal:NAD+ 1-oxidoreductase | H2O + NAD + 4-Trimethylammoniobutanal <=> 2 H+ + NADH + gamma-butyrobetaine | cytosol | 1.2.1.3, 1.1.1.70 | NC_010628_1_1438448_1439881 or NC_010628_1_5750450_5749086 or NC_010628_1_6551287_6552795 or NC_010628_1_981508_982773 | -
3,4-Dihydroxyphenylacetaldehyde:NAD+ oxidoreductase | H2O + NAD + Protocatechuatealdehyde <=> 2 H+ + NADH + Homoprotocatechuate | cytosol | 1.2.1.3, 1.1.1.70 | NC_010628_1_1438448_1439881 or NC_010628_1_6551287_6552795 or NC_010628_1_981508_982773 | -
(S)-Methylmalonate semialdehyde:NAD+ oxidoreductase | H2O + NAD + 3-Oxo-2-methylpropanoate <=> 2 H+ + NADH + Methylmalonate | cytosol | 1.2.1.3, 1.1.1.70 | NC_010628_1_1438439_1439884 or NC_010628_1_6551287_6552795 or NC_010628_1_981508_982773 | -
Perillyl-alcohol:NAD+ oxidoreductase | NAD + Perillyl alcohol <=> H+ + NADH + Perillaldehyde | cytosol | 1.1.1.144 | - | -
Aldehyde:NAD+ oxidoreductase | H2O + NAD + Perillaldehyde <=> 2 H+ + NADH + Perillic acid | cytosol | 1.2.1.3, 1.1.1.70 | NC_010628_1_1438439_1439884 or NC_010628_1_6551287_6552795 or NC_010628_1_981508_982773 | -
Imidazole acetaldehyde:NAD+ oxidoreductase | H2O + NAD + Imidazole acetaldehyde <=> 2 H+ + NADH + 4-Imidazoleacetate | cytosol | 1.2.1.3, 1.1.1.70 | NC_010628_1_1438439_1439884 or NC_010628_1_6551287_6552795 or NC_010628_1_981508_982773 | -
3alpha,7alpha-Dihydroxy-5beta-cholestan-26-al:NAD+ oxidoreductase | H2O + NAD + 3alpha,7alpha-Dihydroxy-5beta-cholestan-26-al <=> 2 H+ + NADH + 3alpha,7alpha-Dihydroxy-5beta-cholestanate | cytosol | 1.2.1.3, 1.1.1.70 | NC_010628_1_1438439_1439884 or NC_010628_1_6551287_6552795 or NC_010628_1_981508_982773 | -
3,4-Dihydroxymandelaldehyde:NAD+ oxidoreductase | H2O + NAD + 3,4-Dihydroxymandelaldehyde <=> 2 H+ + NADH + Dihydroxymandelic acid | cytosol | 1.2.1.3, 1.1.1.70 | NC_010628_1_1438406_1439881 or NC_010628_1_6551287_6552795 or NC_010628_1_981508_982773 | -
3-Methoxy-4-hydroxyphenylglycolaldehyde:NAD+ oxidoreductase | H2O + NAD + 3-Methoxy-4-hydroxyphenylglycolaldehyde <=> 2 H+ + NADH + Vanillylmandelic acid | cytosol | 1.2.1.3, 1.1.1.70 | NC_010628_1_1438406_1439881 or NC_010628_1_6551287_6552795 or NC_010628_1_981508_982773 | -
5-Hydroxyindoleacetaldehyde:NAD+ oxidoreductase | H2O + NAD + 5-Hydroxyindoleacetaldehyde <=> 2 H+ + NADH + 5-Hydroxyindoleacetate | cytosol | 1.2.1.3, 1.1.1.70 | NC_010628_1_1438439_1439884 or NC_010628_1_6551287_6552795 or NC_010628_1_981508_982773 | -
N4-Acetylaminobutanal:NAD+ oxidoreductase | H2O + NAD + N4-Acetylaminobutanal <=> 2 H+ + NADH + 4-Acetamidobutanoate | cytosol | 1.2.1.3, 1.1.1.70 | NC_010628_1_1438439_1439884 or NC_010628_1_6551287_6552795 or NC_010628_1_981508_982773 | -
Chloroacetaldehyde:NAD+ oxidoreductase | H2O + NAD + 2-Chloroethanal <=> 2 H+ + NADH + Chloroacetic acid | cytosol | 1.2.1.3, 1.1.1.70 | NC_010628_1_1438439_1439884 or NC_010628_1_6551287_6552795 or NC_010628_1_981508_982773 | -
1-octanal dehydrogenase (NAD+) | H2O + NAD + octanal <=> 2 H+ + NADH + octanoate | cytosol | 1.2.1.3, 1.1.1.70 | NC_010628_1_1438439_1439884 or NC_010628_1_6551287_6552795 or NC_010628_1_981508_982773 | -
fatty aldehyde dehydrogenase | H2O + NAD + 1-Octanal <=> 2 H+ + NADH + octanoate | cytosol | 1.2.1.3, 1.1.1.70 | NC_010628_1_1438439_1439884 or NC_010628_1_6551287_6552795 or NC_010628_1_981508_982773 | -
3-Butyn-1-al:NAD+ oxidoreductase | H2O + NAD + 3-Butyn-1-al <=> 2 H+ + NADH + 3-Butynoate | cytosol | 1.2.1.3, 1.1.1.70 | NC_010628_1_1438439_1439884 or NC_010628_1_6551287_6552795 or NC_010628_1_981508_982773 | -

Subsystem: limonene degradation IV (anaerobic)